A KEGG organism pathway
Organism: Spermophilus citellus (European ground squirrel)
The steps and any description are KEGG's general ones. This genome's genes are matched to them by orthology.
Only part of this genome's gene assignments is listed here.

Reaction sequence 1:
1. Acetyl-[acyl-carrier protein] + Malonyl-[acyl-carrier protein] => Acetoacetyl-[acp]. Acetyl-[acyl-carrier protein] + Malonyl-[acyl-carrier protein] <=> Acetoacetyl-[acp] + CO2 + Acyl-carrier protein (R04355, EC 2.3.1.179, 2.3.1.85). Catalysed by fatty acid synthase, animal type: FASN (308635870); 3-oxoacyl-[acyl-carrier-protein] synthase II: OXSM (308645161).
2. Acetoacetyl-[acp] => (3R)-3-Hydroxybutanoyl-[acyl-carrier protein]. (3R)-3-Hydroxybutanoyl-[acyl-carrier protein] + NADP+ <=> Acetoacetyl-[acp] + NADPH + H+ (R04533, EC 2.3.1.85). Catalysed by fatty acid synthase, animal type: FASN.
3. (3R)-3-Hydroxybutanoyl-[acyl-carrier protein] => But-2-enoyl-[acyl-carrier protein]. (3R)-3-Hydroxybutanoyl-[acyl-carrier protein] <=> But-2-enoyl-[acyl-carrier protein] + H2O (R04428, EC 2.3.1.85). Catalysed by fatty acid synthase, animal type: FASN.
4. But-2-enoyl-[acyl-carrier protein] => Butyryl-[acp]. Butyryl-[acp] + NADP+ <=> But-2-enoyl-[acyl-carrier protein] + NADPH + H+ (R04430, EC 2.3.1.85, 1.3.1.-). Catalysed by fatty acid synthase, animal type: FASN; mitochondrial enoyl-[acyl-carrier protein] reductase / trans-2-enoyl-CoA reductase: MECR (308655756).
5. Butyryl-[acp] + Malonyl-[acyl-carrier protein] => 3-Oxohexanoyl-[acp]. Butyryl-[acp] + Malonyl-[acyl-carrier protein] <=> 3-Oxohexanoyl-[acp] + CO2 + Acyl-carrier protein (R04952, EC 2.3.1.179, 2.3.1.85). Catalysed by fatty acid synthase, animal type: FASN; 3-oxoacyl-[acyl-carrier-protein] synthase II: OXSM.
6. 3-Oxohexanoyl-[acp] => (3R)-3-Hydroxyhexanoyl-[acyl-carrier protein]. (3R)-3-Hydroxyhexanoyl-[acyl-carrier protein] + NADP+ <=> 3-Oxohexanoyl-[acp] + NADPH + H+ (R04953, EC 2.3.1.85). Catalysed by fatty acid synthase, animal type: FASN.
7. (3R)-3-Hydroxyhexanoyl-[acyl-carrier protein] => trans-Hex-2-enoyl-[acp]. (3R)-3-Hydroxyhexanoyl-[acyl-carrier protein] <=> trans-Hex-2-enoyl-[acp] + H2O (R04954, EC 2.3.1.85). Catalysed by fatty acid synthase, animal type: FASN.
8. trans-Hex-2-enoyl-[acp] => Hexanoyl-[acp]. Hexanoyl-[acp] + NADP+ <=> trans-Hex-2-enoyl-[acp] + NADPH + H+ (R04956, EC 2.3.1.85, 1.3.1.-). Catalysed by fatty acid synthase, animal type: FASN; mitochondrial enoyl-[acyl-carrier protein] reductase / trans-2-enoyl-CoA reductase: MECR.
9. Hexanoyl-[acp] + Malonyl-[acyl-carrier protein] => 3-Oxooctanoyl-[acp]. Hexanoyl-[acp] + Malonyl-[acyl-carrier protein] <=> 3-Oxooctanoyl-[acp] + CO2 + Acyl-carrier protein (R04957, EC 2.3.1.179, 2.3.1.85). Catalysed by fatty acid synthase, animal type: FASN; 3-oxoacyl-[acyl-carrier-protein] synthase II: OXSM.
10. 3-Oxooctanoyl-[acp] => (3R)-3-Hydroxyoctanoyl-[acyl-carrier protein]. (3R)-3-Hydroxyoctanoyl-[acyl-carrier protein] + NADP+ <=> 3-Oxooctanoyl-[acp] + NADPH + H+ (R04536, EC 2.3.1.85). Catalysed by fatty acid synthase, animal type: FASN.
11. (3R)-3-Hydroxyoctanoyl-[acyl-carrier protein] => trans-Oct-2-enoyl-[acp]. (3R)-3-Hydroxyoctanoyl-[acyl-carrier protein] <=> trans-Oct-2-enoyl-[acp] + H2O (R04537, EC 2.3.1.85). Catalysed by fatty acid synthase, animal type: FASN.
12. trans-Oct-2-enoyl-[acp] => Octanoyl-[acp]. Octanoyl-[acp] + NADP+ <=> trans-Oct-2-enoyl-[acp] + NADPH + H+ (R04959, EC 2.3.1.85, 1.3.1.-). Catalysed by fatty acid synthase, animal type: FASN; mitochondrial enoyl-[acyl-carrier protein] reductase / trans-2-enoyl-CoA reductase: MECR.
13. Octanoyl-[acp] + Malonyl-[acyl-carrier protein] => 3-Oxodecanoyl-[acp]. Octanoyl-[acp] + Malonyl-[acyl-carrier protein] <=> 3-Oxodecanoyl-[acp] + CO2 + Acyl-carrier protein (R04960, EC 2.3.1.179, 2.3.1.85). Catalysed by fatty acid synthase, animal type: FASN; 3-oxoacyl-[acyl-carrier-protein] synthase II: OXSM.
14. 3-Oxodecanoyl-[acp] => (3R)-3-Hydroxydecanoyl-[acyl-carrier protein]. (3R)-3-Hydroxydecanoyl-[acyl-carrier protein] + NADP+ <=> 3-Oxodecanoyl-[acp] + NADPH (R04534, EC 2.3.1.85). Catalysed by fatty acid synthase, animal type: FASN.
15. (3R)-3-Hydroxydecanoyl-[acyl-carrier protein] => trans-Dec-2-enoyl-[acp]. (3R)-3-Hydroxydecanoyl-[acyl-carrier protein] <=> trans-Dec-2-enoyl-[acp] + H2O (R04535, EC 2.3.1.85). Catalysed by fatty acid synthase, animal type: FASN.
16. trans-Dec-2-enoyl-[acp] => Decanoyl-[acp]. Decanoyl-[acp] + NADP+ <=> trans-Dec-2-enoyl-[acp] + NADPH + H+ (R04962, EC 2.3.1.85, 1.3.1.-). Catalysed by fatty acid synthase, animal type: FASN; mitochondrial enoyl-[acyl-carrier protein] reductase / trans-2-enoyl-CoA reductase: MECR.
17. Decanoyl-[acp] + Malonyl-[acyl-carrier protein] => 3-Oxododecanoyl-[acp]. Decanoyl-[acp] + Malonyl-[acyl-carrier protein] <=> 3-Oxododecanoyl-[acp] + CO2 + Acyl-carrier protein (R04963, EC 2.3.1.179, 2.3.1.85). Catalysed by fatty acid synthase, animal type: FASN; 3-oxoacyl-[acyl-carrier-protein] synthase II: OXSM.
18. 3-Oxododecanoyl-[acp] => (3R)-3-Hydroxydodecanoyl-[acyl-carrier protein]. (3R)-3-Hydroxydodecanoyl-[acyl-carrier protein] + NADP+ <=> 3-Oxododecanoyl-[acp] + NADPH + H+ (R04964, EC 2.3.1.85). Catalysed by fatty acid synthase, animal type: FASN.
19. (3R)-3-Hydroxydodecanoyl-[acyl-carrier protein] => trans-Dodec-2-enoyl-[acp]. (3R)-3-Hydroxydodecanoyl-[acyl-carrier protein] <=> trans-Dodec-2-enoyl-[acp] + H2O (R04965, EC 2.3.1.85). Catalysed by fatty acid synthase, animal type: FASN.
20. trans-Dodec-2-enoyl-[acp] => Dodecanoyl-[acyl-carrier protein]. Dodecanoyl-[acyl-carrier protein] + NADP+ <=> trans-Dodec-2-enoyl-[acp] + NADPH + H+ (R04725, EC 2.3.1.85, 1.3.1.-). Catalysed by fatty acid synthase, animal type: FASN; mitochondrial enoyl-[acyl-carrier protein] reductase / trans-2-enoyl-CoA reductase: MECR.
21. Dodecanoyl-[acyl-carrier protein] + Malonyl-[acyl-carrier protein] => 3-Oxotetradecanoyl-[acp]. Dodecanoyl-[acyl-carrier protein] + Malonyl-[acyl-carrier protein] <=> 3-Oxotetradecanoyl-[acp] + CO2 + Acyl-carrier protein (R04726, EC 2.3.1.179, 2.3.1.85). Catalysed by fatty acid synthase, animal type: FASN; 3-oxoacyl-[acyl-carrier-protein] synthase II: OXSM.
22. 3-Oxotetradecanoyl-[acp] => (3R)-3-Hydroxytetradecanoyl-[acyl-carrier protein]. (3R)-3-Hydroxytetradecanoyl-[acyl-carrier protein] + NADP+ <=> 3-Oxotetradecanoyl-[acp] + NADPH + H+ (R04566, EC 2.3.1.85). Catalysed by fatty acid synthase, animal type: FASN.
23. (3R)-3-Hydroxytetradecanoyl-[acyl-carrier protein] => trans-Tetradec-2-enoyl-[acp]. (3R)-3-Hydroxytetradecanoyl-[acyl-carrier protein] <=> trans-Tetradec-2-enoyl-[acp] + H2O (R04568, EC 2.3.1.85). Catalysed by fatty acid synthase, animal type: FASN.
24. trans-Tetradec-2-enoyl-[acp] => Tetradecanoyl-[acp]. Tetradecanoyl-[acp] + NADP+ <=> trans-Tetradec-2-enoyl-[acp] + NADPH + H+ (R04967, EC 2.3.1.85, 1.3.1.-). Catalysed by fatty acid synthase, animal type: FASN; mitochondrial enoyl-[acyl-carrier protein] reductase / trans-2-enoyl-CoA reductase: MECR.
25. Tetradecanoyl-[acp] + Malonyl-[acyl-carrier protein] => 3-Oxohexadecanoyl-[acp]. Tetradecanoyl-[acp] + Malonyl-[acyl-carrier protein] <=> 3-Oxohexadecanoyl-[acp] + CO2 + Acyl-carrier protein (R04968, EC 2.3.1.179, 2.3.1.85). Catalysed by fatty acid synthase, animal type: FASN; 3-oxoacyl-[acyl-carrier-protein] synthase II: OXSM.
26. 3-Oxohexadecanoyl-[acp] => (3R)-3-Hydroxypalmitoyl-[acyl-carrier protein]. (3R)-3-Hydroxypalmitoyl-[acyl-carrier protein] + NADP+ <=> 3-Oxohexadecanoyl-[acp] + NADPH + H+ (R04543, EC 2.3.1.85). Catalysed by fatty acid synthase, animal type: FASN.
27. (3R)-3-Hydroxypalmitoyl-[acyl-carrier protein] => trans-Hexadec-2-enoyl-[acp]. (3R)-3-Hydroxypalmitoyl-[acyl-carrier protein] <=> trans-Hexadec-2-enoyl-[acp] + H2O (R04544, EC 2.3.1.85). Catalysed by fatty acid synthase, animal type: FASN.
28. trans-Hexadec-2-enoyl-[acp] => Hexadecanoyl-[acp]. Hexadecanoyl-[acp] + NADP+ <=> trans-Hexadec-2-enoyl-[acp] + NADPH + H+ (R04970, EC 2.3.1.85, 1.3.1.-). Catalysed by fatty acid synthase, animal type: FASN; mitochondrial enoyl-[acyl-carrier protein] reductase / trans-2-enoyl-CoA reductase: MECR.

Reaction sequence 2 (genes listed for only part of it):
1. Palmitoyl-CoA => trans-Hexadec-2-enoyl-CoA. Palmitoyl-CoA + FAD <=> trans-Hexadec-2-enoyl-CoA + FADH2 (R01279, EC 1.3.3.6, 1.3.8.7). Catalysed by acyl-CoA oxidase: ACOX1 (308636032), ACOX3 (308654397); acyl-CoA dehydrogenase: ACADM (308655833).
2. trans-Hexadec-2-enoyl-CoA <=> (S)-3-Hydroxyhexadecanoyl-CoA. (S)-3-Hydroxyhexadecanoyl-CoA <=> trans-Hexadec-2-enoyl-CoA + H2O (R04738, EC 4.2.1.17). Catalysed by enoyl-CoA hydratase: ECHS1 (308634253); enoyl-CoA hydratase / long-chain 3-hydroxyacyl-CoA dehydrogenase: HADHA (308632515).
3. (S)-3-Hydroxyhexadecanoyl-CoA <=> 3-Oxopalmitoyl-CoA. (S)-3-Hydroxyhexadecanoyl-CoA + NAD+ <=> 3-Oxopalmitoyl-CoA + NADH + H+ (R04737, EC 1.1.1.211). Catalysed by enoyl-CoA hydratase / long-chain 3-hydroxyacyl-CoA dehydrogenase: HADHA.
4. 3-Oxopalmitoyl-CoA <=> Tetradecanoyl-CoA + Acetyl-CoA. Tetradecanoyl-CoA + Acetyl-CoA <=> CoA + 3-Oxopalmitoyl-CoA (R03991, EC 2.3.1.16). Catalysed by acetyl-CoA acyltransferase 2: ACAA2 (308631498).
5. Tetradecanoyl-CoA => trans-Tetradec-2-enoyl-CoA. Tetradecanoyl-CoA + FAD <=> trans-Tetradec-2-enoyl-CoA + FADH2 (R03990, EC 1.3.3.6, 1.3.8.7). Catalysed by acyl-CoA oxidase: ACOX1, ACOX3; acyl-CoA dehydrogenase: ACADM.
6. trans-Tetradec-2-enoyl-CoA <=> (S)-3-Hydroxytetradecanoyl-CoA. (S)-3-Hydroxytetradecanoyl-CoA <=> trans-Tetradec-2-enoyl-CoA + H2O (R04740, EC 4.2.1.17). Catalysed by enoyl-CoA hydratase: ECHS1; enoyl-CoA hydratase / long-chain 3-hydroxyacyl-CoA dehydrogenase: HADHA.
7. (S)-3-Hydroxytetradecanoyl-CoA <=> 3-Oxotetradecanoyl-CoA. (S)-3-Hydroxytetradecanoyl-CoA + NAD+ <=> 3-Oxotetradecanoyl-CoA + NADH (R04739, EC 1.1.1.211). Catalysed by enoyl-CoA hydratase / long-chain 3-hydroxyacyl-CoA dehydrogenase: HADHA.
8. 3-Oxotetradecanoyl-CoA <=> Lauroyl-CoA + Acetyl-CoA. Lauroyl-CoA + Acetyl-CoA <=> CoA + 3-Oxotetradecanoyl-CoA (R03858, EC 2.3.1.16). Catalysed by acetyl-CoA acyltransferase 2: ACAA2.
9. Lauroyl-CoA => 2-trans-Dodecenoyl-CoA. Lauroyl-CoA + FAD <=> 2-trans-Dodecenoyl-CoA + FADH2 (R03857, EC 1.3.3.6, 1.3.8.7). Catalysed by acyl-CoA oxidase: ACOX1, ACOX3; acyl-CoA dehydrogenase: ACADM.
10. 2-trans-Dodecenoyl-CoA <=> (S)-3-Hydroxydodecanoyl-CoA. (S)-3-Hydroxydodecanoyl-CoA <=> 2-trans-Dodecenoyl-CoA + H2O (R04170, EC 4.2.1.17). Catalysed by enoyl-CoA hydratase: ECHS1; enoyl-CoA hydratase / long-chain 3-hydroxyacyl-CoA dehydrogenase: HADHA.
11. (S)-3-Hydroxydodecanoyl-CoA <=> 3-Oxododecanoyl-CoA. (S)-3-Hydroxydodecanoyl-CoA + NAD+ <=> 3-Oxododecanoyl-CoA + NADH + H+ (R04741, EC 1.1.1.211). Catalysed by enoyl-CoA hydratase / long-chain 3-hydroxyacyl-CoA dehydrogenase: HADHA.
12. 3-Oxododecanoyl-CoA <=> Decanoyl-CoA + Acetyl-CoA. Decanoyl-CoA + Acetyl-CoA <=> CoA + 3-Oxododecanoyl-CoA (R04742, EC 2.3.1.16). Catalysed by acetyl-CoA acyltransferase 2: ACAA2.
13. Decanoyl-CoA => trans-Dec-2-enoyl-CoA. Decanoyl-CoA + FAD <=> trans-Dec-2-enoyl-CoA + FADH2 (R04754, EC 1.3.3.6, 1.3.8.7). Catalysed by acyl-CoA oxidase: ACOX1, ACOX3; acyl-CoA dehydrogenase: ACADM.
14. trans-Dec-2-enoyl-CoA <=> (S)-Hydroxydecanoyl-CoA. (S)-Hydroxydecanoyl-CoA <=> trans-Dec-2-enoyl-CoA + H2O (R04744, EC 4.2.1.17). Catalysed by enoyl-CoA hydratase: ECHS1; enoyl-CoA hydratase / long-chain 3-hydroxyacyl-CoA dehydrogenase: HADHA.
15. (S)-Hydroxydecanoyl-CoA <=> 3-Oxodecanoyl-CoA. (S)-Hydroxydecanoyl-CoA + NAD+ <=> 3-Oxodecanoyl-CoA + NADH + H+ (R04743, EC 1.1.1.211). Catalysed by enoyl-CoA hydratase / long-chain 3-hydroxyacyl-CoA dehydrogenase: HADHA.
16. 3-Oxodecanoyl-CoA <=> Octanoyl-CoA + Acetyl-CoA. Octanoyl-CoA + Acetyl-CoA <=> CoA + 3-Oxodecanoyl-CoA (R03778, EC 2.3.1.16). Catalysed by acetyl-CoA acyltransferase 2: ACAA2.
17. Octanoyl-CoA => trans-Oct-2-enoyl-CoA. Octanoyl-CoA + FAD <=> trans-Oct-2-enoyl-CoA + FADH2 (R03777, EC 1.3.3.6, 1.3.8.7). Catalysed by acyl-CoA oxidase: ACOX1, ACOX3; acyl-CoA dehydrogenase: ACADM.
18. trans-Oct-2-enoyl-CoA <=> (S)-3-Hydroxyoctanoyl-CoA. (S)-3-Hydroxyoctanoyl-CoA <=> trans-Oct-2-enoyl-CoA + H2O (R04746, EC 4.2.1.17). Catalysed by enoyl-CoA hydratase: ECHS1; enoyl-CoA hydratase / long-chain 3-hydroxyacyl-CoA dehydrogenase: HADHA.
19. (S)-3-Hydroxyoctanoyl-CoA <=> 3-Oxooctanoyl-CoA. (S)-3-Hydroxyoctanoyl-CoA + NAD+ <=> 3-Oxooctanoyl-CoA + NADH + H+ (R04745, EC 1.1.1.211). Catalysed by enoyl-CoA hydratase / long-chain 3-hydroxyacyl-CoA dehydrogenase: HADHA.
20. 3-Oxooctanoyl-CoA <=> Hexanoyl-CoA + Acetyl-CoA. Hexanoyl-CoA + Acetyl-CoA <=> CoA + 3-Oxooctanoyl-CoA (R04747, EC 2.3.1.16). Catalysed by acetyl-CoA acyltransferase 2: ACAA2.
21. Hexanoyl-CoA => trans-Hex-2-enoyl-CoA. Hexanoyl-CoA + FAD <=> trans-Hex-2-enoyl-CoA + FADH2 (R04751, EC 1.3.3.6, 1.3.8.7). Catalysed by acyl-CoA oxidase: ACOX1, ACOX3; acyl-CoA dehydrogenase: ACADM.
22. trans-Hex-2-enoyl-CoA <=> (S)-Hydroxyhexanoyl-CoA. (S)-Hydroxyhexanoyl-CoA <=> trans-Hex-2-enoyl-CoA + H2O (R04749, EC 4.2.1.17). Catalysed by enoyl-CoA hydratase: ECHS1; enoyl-CoA hydratase / long-chain 3-hydroxyacyl-CoA dehydrogenase: HADHA.
23. (S)-Hydroxyhexanoyl-CoA <=> 3-Oxohexanoyl-CoA. (S)-Hydroxyhexanoyl-CoA + NAD+ <=> 3-Oxohexanoyl-CoA + NADH + H+ (R04748, EC 1.1.1.211). Catalysed by enoyl-CoA hydratase / long-chain 3-hydroxyacyl-CoA dehydrogenase: HADHA.
24. 3-Oxohexanoyl-CoA <=> Butanoyl-CoA + Acetyl-CoA. Acetyl-CoA + Butanoyl-CoA <=> CoA + 3-Oxohexanoyl-CoA (R01177, EC 2.3.1.16). Catalysed by acetyl-CoA acyltransferase 2: ACAA2.
25. Butanoyl-CoA <=> Crotonoyl-CoA. Butanoyl-CoA + FAD <=> FADH2 + Crotonoyl-CoA (R01175, EC 1.3.3.6, 1.3.8.7). Catalysed by acyl-CoA oxidase: ACOX1, ACOX3; acyl-CoA dehydrogenase: ACADM.
26. Crotonoyl-CoA <=> (S)-3-Hydroxybutanoyl-CoA. (S)-3-Hydroxybutanoyl-CoA <=> Crotonoyl-CoA + H2O (R03026, EC 4.2.1.17). Catalysed by enoyl-CoA hydratase: ECHS1; enoyl-CoA hydratase / long-chain 3-hydroxyacyl-CoA dehydrogenase: HADHA.
27. (S)-3-Hydroxybutanoyl-CoA <=> Acetoacetyl-CoA. Reaction R01975.
28. Acetoacetyl-CoA <=> Acetyl-CoA. 2 Acetyl-CoA <=> CoA + Acetoacetyl-CoA (R00238, EC 2.3.1.16). Catalysed by acetyl-CoA acyltransferase 2: ACAA2.

Reaction sequence 3:
1. Acyl-CoA + Acetyl-CoA => 3-Oxoacyl-CoA. Acyl-CoA + Acetyl-CoA <=> CoA + 3-Oxoacyl-CoA (R00391, EC 2.3.1.16). Catalysed by acetyl-CoA acyltransferase 2: ACAA2.
2. 3-Oxoacyl-CoA => (3S)-3-Hydroxyacyl-CoA. (3S)-3-Hydroxyacyl-CoA + NAD+ <=> 3-Oxoacyl-CoA + NADH + H+ (R01778, EC 1.1.1.211). Catalysed by enoyl-CoA hydratase / long-chain 3-hydroxyacyl-CoA dehydrogenase: HADHA.
3. (3S)-3-Hydroxyacyl-CoA => trans-2,3-Dehydroacyl-CoA. (3S)-3-Hydroxyacyl-CoA <=> trans-2,3-Dehydroacyl-CoA + H2O (R02685, EC 4.2.1.17). Catalysed by enoyl-CoA hydratase: ECHS1; enoyl-CoA hydratase / long-chain 3-hydroxyacyl-CoA dehydrogenase: HADHA.
4. trans-2,3-Dehydroacyl-CoA => Acyl-CoA. Acyl-CoA + NADP+ <=> trans-2,3-Dehydroacyl-CoA + NADPH + H+ (R07162, EC 1.3.1.38). Catalysed by mitochondrial enoyl-[acyl-carrier protein] reductase / trans-2-enoyl-CoA reductase: MECR.
5. From the substrate of step 1: Butanoyl-CoA + Acetyl-CoA <=> 3-Oxohexanoyl-CoA. Reaction R01177 (ACAA2), as in step 24 of reaction sequence 2.
6. 3-Oxohexanoyl-CoA <=> (S)-Hydroxyhexanoyl-CoA. Reaction R04748 (HADHA), as in step 23 of reaction sequence 2.
7. (S)-Hydroxyhexanoyl-CoA <=> trans-Hex-2-enoyl-CoA. Reaction R04749 (ECHS1, HADHA), as in step 22 of reaction sequence 2.
8. trans-Hex-2-enoyl-CoA => Hexanoyl-CoA. trans-Hex-2-enoyl-CoA + NADPH + H+ <=> Hexanoyl-CoA + NADP+ (R06985, EC 1.3.1.38). Catalysed by mitochondrial enoyl-[acyl-carrier protein] reductase / trans-2-enoyl-CoA reductase: MECR.
9. Hexanoyl-CoA + Acetyl-CoA <=> 3-Oxooctanoyl-CoA. Reaction R04747 (ACAA2), as in step 20 of reaction sequence 2.
10. 3-Oxooctanoyl-CoA <=> (S)-3-Hydroxyoctanoyl-CoA. Reaction R04745 (HADHA), as in step 19 of reaction sequence 2.
11. (S)-3-Hydroxyoctanoyl-CoA <=> trans-Oct-2-enoyl-CoA. Reaction R04746 (ECHS1, HADHA), as in step 18 of reaction sequence 2.
12. trans-Oct-2-enoyl-CoA => Octanoyl-CoA. Octanoyl-CoA + NADP+ <=> trans-Oct-2-enoyl-CoA + NADPH + H+ (R03776, EC 1.3.1.38). Catalysed by mitochondrial enoyl-[acyl-carrier protein] reductase / trans-2-enoyl-CoA reductase: MECR.
13. Octanoyl-CoA + Acetyl-CoA <=> 3-Oxodecanoyl-CoA. Reaction R03778 (ACAA2), as in step 16 of reaction sequence 2.
14. 3-Oxodecanoyl-CoA <=> (S)-Hydroxydecanoyl-CoA. Reaction R04743 (HADHA), as in step 15 of reaction sequence 2.
15. (S)-Hydroxydecanoyl-CoA <=> trans-Dec-2-enoyl-CoA. Reaction R04744 (ECHS1, HADHA), as in step 14 of reaction sequence 2.
16. trans-Dec-2-enoyl-CoA => Decanoyl-CoA. Decanoyl-CoA + NADP+ <=> trans-Dec-2-enoyl-CoA + NADPH + H+ (R04753, EC 1.3.1.38). Catalysed by mitochondrial enoyl-[acyl-carrier protein] reductase / trans-2-enoyl-CoA reductase: MECR.
17. Decanoyl-CoA + Acetyl-CoA <=> 3-Oxododecanoyl-CoA. Reaction R04742 (ACAA2), as in step 12 of reaction sequence 2.
18. 3-Oxododecanoyl-CoA <=> (S)-3-Hydroxydodecanoyl-CoA. Reaction R04741 (HADHA), as in step 11 of reaction sequence 2.
19. (S)-3-Hydroxydodecanoyl-CoA <=> 2-trans-Dodecenoyl-CoA. Reaction R04170 (ECHS1, HADHA), as in step 10 of reaction sequence 2.
20. 2-trans-Dodecenoyl-CoA => Lauroyl-CoA. Lauroyl-CoA + NADP+ <=> 2-trans-Dodecenoyl-CoA + NADPH + H+ (R03856, EC 1.3.1.38). Catalysed by mitochondrial enoyl-[acyl-carrier protein] reductase / trans-2-enoyl-CoA reductase: MECR.
21. Lauroyl-CoA + Acetyl-CoA <=> 3-Oxotetradecanoyl-CoA. Reaction R03858 (ACAA2), as in step 8 of reaction sequence 2.
22. 3-Oxotetradecanoyl-CoA <=> (S)-3-Hydroxytetradecanoyl-CoA. Reaction R04739 (HADHA), as in step 7 of reaction sequence 2.
23. (S)-3-Hydroxytetradecanoyl-CoA <=> trans-Tetradec-2-enoyl-CoA. Reaction R04740 (ECHS1, HADHA), as in step 6 of reaction sequence 2.
24. trans-Tetradec-2-enoyl-CoA => Tetradecanoyl-CoA. Tetradecanoyl-CoA + NADP+ <=> trans-Tetradec-2-enoyl-CoA + NADPH + H+ (R03989, EC 1.3.1.38). Catalysed by mitochondrial enoyl-[acyl-carrier protein] reductase / trans-2-enoyl-CoA reductase: MECR.
25. Tetradecanoyl-CoA + Acetyl-CoA <=> 3-Oxopalmitoyl-CoA. Reaction R03991 (ACAA2), as in step 4 of reaction sequence 2.
26. 3-Oxopalmitoyl-CoA <=> (S)-3-Hydroxyhexadecanoyl-CoA. Reaction R04737 (HADHA), as in step 3 of reaction sequence 2.
27. (S)-3-Hydroxyhexadecanoyl-CoA <=> trans-Hexadec-2-enoyl-CoA. Reaction R04738 (ECHS1, HADHA), as in step 2 of reaction sequence 2.
28. trans-Hexadec-2-enoyl-CoA => Palmitoyl-CoA. Palmitoyl-CoA + NADP+ <=> trans-Hexadec-2-enoyl-CoA + NADPH + H+ (R01278, EC 1.3.1.38). Catalysed by mitochondrial enoyl-[acyl-carrier protein] reductase / trans-2-enoyl-CoA reductase: MECR.

Reaction sequence 4 (genes listed for only part of it):
1. (6Z,9Z,12Z,15Z,18Z,21Z)-Tetracosahexaenoyl-CoA => (2E,6Z,9Z,12Z,15Z,18Z,21Z)-Tetracosaheptaenoyl-CoA. (6Z,9Z,12Z,15Z,18Z,21Z)-Tetracosahexaenoyl-CoA + Oxygen <=> (2E,6Z,9Z,12Z,15Z,18Z,21Z)-Tetracosaheptaenoyl-CoA + Hydrogen peroxide (R07934, EC 1.3.3.6). Catalysed by acyl-CoA oxidase: ACOX1, ACOX3.
2. (2E,6Z,9Z,12Z,15Z,18Z,21Z)-Tetracosaheptaenoyl-CoA => (3R,6Z,9Z,12Z,15Z,18Z,21Z)-3-Hydroxytetracosahexaenoyl-CoA. Reaction R07935.
3. (3R,6Z,9Z,12Z,15Z,18Z,21Z)-3-Hydroxytetracosahexaenoyl-CoA => (6Z,9Z,12Z,15Z,18Z,21Z)-3-Oxotetracosahexaenoyl-CoA. Reaction R07936.
4. (6Z,9Z,12Z,15Z,18Z,21Z)-3-Oxotetracosahexaenoyl-CoA => (4Z,7Z,10Z,13Z,16Z,19Z)-Docosahexaenoyl-CoA. (4Z,7Z,10Z,13Z,16Z,19Z)-Docosahexaenoyl-CoA + Acetyl-CoA <=> CoA + (6Z,9Z,12Z,15Z,18Z,21Z)-3-Oxotetracosahexaenoyl-CoA (R07937, EC 2.3.1.176). Catalysed by sterol carrier protein 2: SCP2 (308655742).
5. New starting compound: (6Z,9Z,12Z,15Z,18Z)-Tetracosapentaenoyl-CoA => (2E,6Z,9Z,12Z,15Z,18Z)-Tetracosahexaenoyl-CoA. (6Z,9Z,12Z,15Z,18Z)-Tetracosapentaenoyl-CoA + Oxygen <=> (2E,6Z,9Z,12Z,15Z,18Z)-Tetracosahexaenoyl-CoA + Hydrogen peroxide (R07950, EC 1.3.3.6). Catalysed by acyl-CoA oxidase: ACOX1, ACOX3.
6. (2E,6Z,9Z,12Z,15Z,18Z)-Tetracosahexaenoyl-CoA => (3R,6Z,9Z,12Z,15Z,18Z)-3-Hydroxytetracosapentaenoyl-CoA. Reaction R07951.
7. (3R,6Z,9Z,12Z,15Z,18Z)-3-Hydroxytetracosapentaenoyl-CoA => (6Z,9Z,12Z,15Z,18Z)-3-Oxotetracosapentaenoyl-CoA. Reaction R07952.
8. (6Z,9Z,12Z,15Z,18Z)-3-Oxotetracosapentaenoyl-CoA => (4Z,7Z,10Z,13Z,16Z)-Docosapentaenoyl-CoA. (4Z,7Z,10Z,13Z,16Z)-Docosapentaenoyl-CoA + Acetyl-CoA <=> CoA + (6Z,9Z,12Z,15Z,18Z)-3-Oxotetracosapentaenoyl-CoA (R07953, EC 2.3.1.176). Catalysed by sterol carrier protein 2: SCP2.

Reaction sequence 5 (genes listed for only part of it):
1. Acetyl-CoA => Malonyl-CoA. Reaction R00742.
2. Malonyl-CoA => Malonyl-[acyl-carrier protein]. Malonyl-CoA + Acyl-carrier protein <=> CoA + Malonyl-[acyl-carrier protein] (R01626, EC 2.3.1.85). Catalysed by fatty acid synthase, animal type: FASN.
3. From the substrate of step 1: Acetyl-CoA => Acetyl-[acyl-carrier protein]. Acetyl-CoA + Acyl-carrier protein <=> CoA + Acetyl-[acyl-carrier protein] (R01624, EC 2.3.1.85). Catalysed by fatty acid synthase, animal type: FASN.
4. Acetyl-[acyl-carrier protein] + Malonyl-[acyl-carrier protein] => Acetoacetyl-[acp]. Reaction R04355 (FASN, OXSM), as in step 1 of reaction sequence 1.

Further reactions:
- Hexadecanoic acid => Palmitoyl-CoA. ATP + Hexadecanoic acid + CoA <=> AMP + Palmitoyl-CoA + Diphosphate (R01280, EC 6.2.1.3). Catalysed by long-chain-fatty-acid---CoA ligase: ACSL3 (308630837), ACSL5 (308634270), ACSL1 (308635127), ACSL6 (308636200), ACSL4 (308639214).
- Hexadecanoyl-[acp] => Hexadecanoic acid. Hexadecanoyl-[acp] + H2O <=> Acyl-carrier protein + Hexadecanoic acid (R01706, EC 2.3.1.85). Catalysed by fatty acid synthase, animal type: FASN.
- Hexadecanoyl-[acp] => 3-Oxostearoyl-[acp]. Hexadecanoyl-[acp] + Malonyl-[acyl-carrier protein] <=> 3-Oxostearoyl-[acp] + Acyl-carrier protein + CO2 (R07762, EC 2.3.1.179). Catalysed by 3-oxoacyl-[acyl-carrier-protein] synthase II: OXSM.
- Palmitoyl-CoA => Hexadecanoic acid. Palmitoyl-CoA + H2O <=> CoA + Hexadecanoic acid (R01274, EC 3.1.2.22). Catalysed by palmitoyl-protein thioesterase: PPT2 (308648952), PPT1 (308655336).
- (2E)-Octadecenoyl-CoA => Stearoyl-CoA. (2E)-Octadecenoyl-CoA + NADPH + H+ <=> Stearoyl-CoA + NADP+ (R07761, EC 1.3.1.93). Catalysed by very-long-chain enoyl-CoA reductase: TECR (308643897).
- Links Stearoyl-CoA and Oleoyl-CoA. Stearoyl-CoA + 2 Ferrocytochrome b5 + Oxygen + 2 H+ <=> Oleoyl-CoA + 2 Ferricytochrome b5 + 2 H2O (R02222, EC 1.14.19.1). Catalysed by stearoyl-CoA desaturase (Delta-9 desaturase): LOC308633824 (308633824), LOC308633825 (308633825), LOC308634563 (308634563), LOC308634566 (308634566), SCD5 (308654639).
- L-Palmitoylcarnitine => Palmitoyl-CoA. Palmitoyl-CoA + L-Carnitine <=> CoA + L-Palmitoylcarnitine (R01923, EC 2.3.1.21). Catalysed by carnitine O-palmitoyltransferase 2: CPT2 (308655741); carnitine O-palmitoyltransferase 1, muscle isoform: CPT1B (308657502); carnitine O-palmitoyltransferase 1, brain isoform: CPT1C (308637183).

Name of this pathway: Fatty acid metabolism - Spermophilus citellus (European ground squirrel)
KEGG pathway scil01212
Class: Pathway map

Modules complete in this genome:
- beta-Oxidation, acyl-CoA synthesis (M00086)
- Fatty acid biosynthesis, elongation (M00083)
- Fatty acid elongation in mitochondria (M00085)
- beta-Oxidation (M00087)
